Transport in Enterobacter kobei (part 1 of 2)
Subsystem of 208224.0 (lanl/friendlyNets), a genome-scale metabolic model of Enterobacter kobei. It holds 200 reactions and 334 genes.
The model file names no subsystems; reactions are grouped by the subsystem or pathway that their identifiers have in BiGG, VMH, KEGG or MetaCyc, so a group may be only a fragment of its pathway.

reaction | equation | compartment | EC | gene rule | PMID
ADNt2r | H+ [extracellular space] + Adenosine [extracellular space] <=> Adenosine [cytosol] + H+ [cytosol] | several | - | LCD42_RS18270 | -
Transport of dicarboxylates, extracellular | Fumarate [extracellular space] + H+ [extracellular space] <=> Fumarate [cytosol] + H+ [cytosol] | several | 2.A.56.-.- | LCD42_RS13675 or LCD42_RS20765 or WP_023337443.1 or LCD42_RS01725 or dcuC | -
nitrite transport in via proton symport, reversible | Nitrite [extracellular space] + H+ [extracellular space] <=> Nitrite [cytosol] + H+ [cytosol] | several | - | LCD42_RS12685 or LCD42_RS11215 | -
Nitrate reductase (Menaquinol-8) (periplasm) | 2 H+ [cytosol] + Nitrate [cytosol] + Menaquinol 8 [cytosol] <=> H2O [cytosol] + 2 H+ [extracellular space] + Nitrite [cytosol] + Menaquinone 8 [cytosol] | several | - | WP_014884180.1 or nirB or WP_023337394.1 or ((WP_014883922.1 or WP_014884175.1) and (WP_023337393.1 or WP_023337341.1) and (narI or narI) and (WP_014884176.1 or WP_023338354.1)) | -
Nitrate reductase cytochrome-c type (2 protons translocated) | Cytochrome-C-red [cytosol] + 3 H+ [extracellular space] + Nitrate [cytosol] <=> Cytochrome-C-ox [cytosol] + H2O [cytosol] + Nitrite [cytosol] | several | - | WP_014884180.1 or nirB or WP_023337394.1 or WP_014884176.1 or WP_023338354.1 or WP_023337393.1 or WP_023337341.1 or narI or narI or WP_014883922.1 or WP_014884175.1 or nirD | -
hydrogenase (ubiquinone-8: 2 protons) (periplasm) | H2 [cytosol] + Ubiquinone-8 [cytosol] + 2 H+ [cytosol] => Ubiquinol-8 [cytosol] + 2 H+ [extracellular space] | several | 1.18.99.1 | WP_014885005.1 and LCD42_RS17245 and WP_014885001.1 and (cydA or WP_014883967.1 or LCD42_RS10535) and LCD42_RS17225 and WP_014885004.1 and hycE | -
D-galactose transport via ABC system | Galactose [extracellular space] + H2O [cytosol] + ATP [cytosol] => Galactose [cytosol] + ADP [cytosol] + Phosphate [cytosol] + H+ [cytosol] | several | - | mglA or mglB or mglC | -
D-galactose transport in via proton symport | H+ [extracellular space] + Galactose [extracellular space] <=> H+ [cytosol] + Galactose [cytosol] | several | - | galP | -
L-methionine R-oxide transport via ABC system | L-methionine R-oxide [extracellular space] + H2O [cytosol] + ATP [cytosol] => L-methionine R-oxide [cytosol] + ADP [cytosol] + Phosphate [cytosol] + H+ [cytosol] | several | - | (LCD42_RS04075 or WP_023337179.1) and (LCD42_RS09220 or metQ) | -
Lead (Pb+2) ABC transporter | Pb [cytosol] + H2O [cytosol] + ATP [cytosol] => Pb [extracellular space] + ADP [cytosol] + Phosphate [cytosol] + H+ [cytosol] | several | - | WP_016154432.1 or WP_014882107.1 or WP_001353604.1 or WP_009654818.1 or WP_023336831.1 | -
D-xylose transport via ABC system | Xylose [extracellular space] + H2O [cytosol] + ATP [cytosol] => Xylose [cytosol] + ADP [cytosol] + Phosphate [cytosol] + H+ [cytosol] | several | - | WP_014882036.1 or WP_023336566.1 or WP_038420996.1 | -
glycine transport in/out via proton symport | Glycine [extracellular space] + H+ [extracellular space] <=> Glycine [cytosol] + H+ [cytosol] | several | 2.A.3.1.- | WP_014882247.1 or WP_023336743.1 | -
deoxyuridine transport in via proton symport (periplasm) | Deoxyuridine [extracellular space] + H+ [extracellular space] <=> Deoxyuridine [cytosol] + H+ [cytosol] | several | - | LCD42_RS18270 | -
phosphate ABC transporter permease protein | PPi [cytosol] + H+ [cytosol] => PPi [extracellular space] + H+ [extracellular space] | several | - | WP_038421002.1 | -
Transport of putrescine, extracellular | Putrescine [extracellular space] + H+ [extracellular space] => H+ [cytosol] + Putrescine [cytosol] | several | - | LCD42_RS14260 or LCD42_RS09735 or WP_014883021.1 | -
putrescine/ornithine antiporter (periplasm) | Ornithine [cytosol] + Putrescine [extracellular space] <=> Ornithine [extracellular space] + Putrescine [cytosol] | several | - | WP_014883021.1 | -
ornithine transport via ABC system | Ornithine [extracellular space] + H2O [cytosol] + ATP [cytosol] => Ornithine [cytosol] + ADP [cytosol] + Phosphate [cytosol] + H+ [cytosol] | several | 3.6.3.21 | hisJ or hisP or argT or LCD42_RS15365 or LCD42_RS15360 | -
arginine/ornithine antiporter (periplasm) | L-Arginine [extracellular space] + Ornithine [cytosol] <=> L-Arginine [cytosol] + Ornithine [extracellular space] | several | - | WP_023330267.1 or WP_038421311.1 | -
salicin transport via PEP:Pyr PTS | Salicin [extracellular space] + Phosphoenolpyruvate [cytosol] <=> Salicin-6P [cytosol] + Pyruvate [cytosol] | several | - | ptsI or ascF or ascF | -
pyruvate reversible transport via proton symport | Pyruvate [extracellular space] + H+ [extracellular space] <=> Pyruvate [cytosol] + H+ [cytosol] | several | - | LCD42_RS02725 | -
D-glucosamine transport via PEP:Pyr PTS | GLUM [extracellular space] + Phosphoenolpyruvate [cytosol] <=> D-Glucosamine phosphate [cytosol] + Pyruvate [cytosol] | several | - | ptsI | -
D-fructose transport via PEP:Pyr PTS | D-Fructose [extracellular space] + Phosphoenolpyruvate [cytosol] <=> D-fructose-1-phosphate [cytosol] + Pyruvate [cytosol] | several | - | ptsI or WP_270094249.1 or WP_014884575.1 or WP_014884575.1 or WP_270094249.1 | -
mannitol transport via PEP:Pyr PTS | D-Mannitol [extracellular space] + Phosphoenolpyruvate [cytosol] <=> D-mannitol-1-phosphate [cytosol] + Pyruvate [cytosol] | several | - | LCD42_RS00660 or LCD42_RS00660 or LCD42_RS00660 or ptsI | -
maltose transport via PEP:Pyr PTS | Maltose [extracellular space] + Phosphoenolpyruvate [cytosol] <=> maltose-6-phosphate [cytosol] + Pyruvate [cytosol] | several | - | WP_014881918.1 or ptsI or WP_014884819.1 or WP_023337196.1 or WP_023337850.1 or WP_014884819.1 or WP_023337196.1 or WP_023337850.1 or WP_014882103.1 or WP_014881918.1 | -
sucrose transport via PEP:Pyr PTS | Sucrose [extracellular space] + Phosphoenolpyruvate [cytosol] <=> 6-Phosphosucrose [cytosol] + Pyruvate [cytosol] | several | - | ptsI or LCD42_RS11045 or LCD42_RS11045 | -
Galactitol transport via PEP:Pyr PTS | Dulcose [extracellular space] + Phosphoenolpyruvate [cytosol] <=> Galactitol 1-phosphate [cytosol] + Pyruvate [cytosol] | several | - | ptsI | -
N-Acetyl-D-glucosamine transport via PEP:Pyr PTS | N-Acetyl-D-glucosamine [extracellular space] + Phosphoenolpyruvate [cytosol] <=> Pyruvate [cytosol] + N-Acetyl-D-glucosamine 6-phosphate [cytosol] | several | - | ptsI | -
arbutin transport via PEP:Pyr PTS | Ursin [extracellular space] + Phosphoenolpyruvate [cytosol] <=> Arbutin-6P [cytosol] + Pyruvate [cytosol] | several | - | ptsI or ascF or ascF | -
D-sorbitol transport via PEP:Pyr PTS (periplasm) | Sorbitol [extracellular space] + Phosphoenolpyruvate [cytosol] <=> Pyruvate [cytosol] + Sorbitol 6-phosphate [cytosol] | several | - | ptsI or WP_014884986.1 or WP_014884986.1 or srlB or WP_014884985.1 | -
D-mannose transport via PEP:Pyr PTS | D-Mannose [extracellular space] + Phosphoenolpyruvate [cytosol] <=> D-mannose-6-phosphate [cytosol] + Pyruvate [cytosol] | several | - | ptsI or manY or WP_014884279.1 or LCD42_RS13230 or WP_014884279.1 | -
D-glucose transport via PEP:Pyr PTS | D-Glucose [extracellular space] + Phosphoenolpyruvate [cytosol] <=> Pyruvate [cytosol] + D-glucose-6-phosphate [cytosol] | several | - | ptsH or WP_014884819.1 or WP_023337196.1 or WP_023337850.1 or WP_014884819.1 or WP_023337196.1 or WP_023337850.1 or ptsI or LCD42_RS05275 or ptsG or LCD42_RS00975 or WP_014882294.1 or WP_014884649.1 or crr or LCD42_RS05275 or ptsG | -
trehalose transport via PEP:Pyr PTS | TRHL [extracellular space] + Phosphoenolpyruvate [cytosol] <=> Pyruvate [cytosol] + Trehalose 6-phosphate [cytosol] | several | - | ptsI or WP_023336698.1 or WP_023336698.1 | -
cellobiose transport via PEP:Pyr PTS | CELB [extracellular space] + Phosphoenolpyruvate [cytosol] <=> Pyruvate [cytosol] + cellobiose 6-phoshate [cytosol] | several | - | LCD42_RS02900 or LCD42_RS06835 or LCD42_RS00260 or celB or WP_014881943.1 or ascF or ascF or LCD42_RS00265 or LCD42_RS00980 | -
transport of chitobiose | Chitobiose [extracellular space] + Phosphoenolpyruvate [cytosol] <=> 2-acetamido-2-deoxy-6-O-phosphonato-beta-D-glucopyranosyl-(1->4)-2-acetamido-2-deoxy-D-glucopyranose [cytosol] + Pyruvate [cytosol] | several | - | chbA or chbB or chbC | -
N-acetylmuramate transport via PEP:Pyr PTS (periplasm) | N-Acetylmuramate [extracellular space] + Phosphoenolpyruvate [cytosol] <=> Pyruvate [cytosol] + MurNAc 6-phosphate [cytosol] | several | - | WP_023337638.1 or WP_023337638.1 | -
2-O-alpha-mannosyl-D-glycerate transport via PEP:Pyr PTS (periplasm) | alpha-Mannosylglycerate [extracellular space] + Phosphoenolpyruvate [cytosol] <=> 2(alpha-D-Mannosyl-6-phosphate)-D-glycerate [cytosol] + Pyruvate [cytosol] | several | - | WP_032665325.1 or WP_032665325.1 or WP_032665325.1 | -
Glucose-6-phosphate transport via phosphate antiport | D-glucose-6-phosphate [extracellular space] + 2 Phosphate [cytosol] <=> D-glucose-6-phosphate [cytosol] + 2 Phosphate [extracellular space] | several | - | WP_014881934.1 | -
Mannose-6-phosphate transport via phosphate antiport (periplasm) | D-mannose-6-phosphate [extracellular space] + 2 Phosphate [cytosol] <=> 2 Phosphate [extracellular space] + D-mannose-6-phosphate [cytosol] | several | - | WP_014881934.1 | -
THRt2 | L-Threonine [extracellular space] + H+ [extracellular space] <=> L-Threonine [cytosol] + H+ [cytosol] | several | - | tdcC | -
Cadmium-translocating P-type ATPase | Cd2+ [cytosol] + H2O [cytosol] + ATP [cytosol] => Cd2+ [extracellular space] + ADP [cytosol] + Phosphate [cytosol] + H+ [cytosol] | several | 3.6.3.3, 3.6.3.46, 3.A.3.-.- | WP_016154432.1 or WP_014882107.1 or WP_001353604.1 or WP_009654818.1 or WP_023336831.1 | -
cadminum transport out via antiport | H+ [extracellular space] + K+ [extracellular space] + Cd2+ [cytosol] <=> H+ [cytosol] + K+ [cytosol] + Cd2+ [extracellular space] | several | - | WP_009654826.1 | -
Cob(1)alamin transport via ABC system (periplasm) | Cbl [extracellular space] + H2O [cytosol] + ATP [cytosol] => Cbl [cytosol] + ADP [cytosol] + Phosphate [cytosol] + H+ [cytosol] | several | 3.6.3.33 | WP_014883492.1 or WP_014882619.1 or btuB or WP_014883494.1 | -
INSt2r | Inosine [extracellular space] + H+ [extracellular space] <=> H+ [cytosol] + Inosine [cytosol] | several | - | LCD42_RS18270 | -
ATP phosphohydrolase (glycerol-3-phosphate-importing) | Glycerol-3-phosphate [extracellular space] + H2O [cytosol] + ATP [cytosol] => ADP [cytosol] + Phosphate [cytosol] + H+ [cytosol] + Glycerol-3-phosphate [cytosol] | several | 3.6.3.20, 7.6.2.j | WP_023336595.1 or WP_014882127.1 or WP_023336596.1 or ugpA | -
glycerol-3-phosphate transport in via proton symport | H+ [extracellular space] + Glycerol-3-phosphate [extracellular space] <=> H+ [cytosol] + Glycerol-3-phosphate [cytosol] | several | - | glpT | -
H2Ot5 | H2O [cytosol] => H2O [extracellular space] | several | - | WP_023337005.1 | -
Na+/glutamate symport | L-Glutamate [extracellular space] + Na+ [extracellular space] <=> L-Glutamate [cytosol] + Na+ [cytosol] | several | - | gltS | -
GLUt2 | L-Glutamate [extracellular space] + H+ [extracellular space] <=> L-Glutamate [cytosol] + H+ [cytosol] | several | - | gltP or gltP | -
Glucose dehydrogenase (ubiquinone-8 as acceptor) (periplasm) | Ubiquinone-8 [extracellular space] + H2O [cytosol] + D-Glucose [cytosol] => GLCN [cytosol] + Ubiquinol-8 [extracellular space] + H+ [cytosol] | several | - | WP_014882584.1 or WP_023336979.1 | -
D-gluconate transport via proton symport, reversible | GLCN [extracellular space] + H+ [extracellular space] <=> H+ [cytosol] + GLCN [cytosol] | several | - | gntT | -
Urea-ABC transport | Urea [extracellular space] + H2O [cytosol] + ATP [cytosol] => Urea [cytosol] + ADP [cytosol] + Phosphate [cytosol] + H+ [cytosol] | several | - | WP_023330407.1 or urtE or WP_038421156.1 or WP_023337281.1 or WP_014883816.1 | -
Transport of cytidine, extracellular | Cytidine [extracellular space] + H+ [extracellular space] <=> H+ [cytosol] + Cytidine [cytosol] | several | - | LCD42_RS18270 | -
calcium transport in/out via proton antiporter | Ca2+ [cytosol] + H+ [extracellular space] <=> Ca2+ [extracellular space] + H+ [cytosol] | several | 2.A.19.-.- | chaA or LCD42_RS19410 | -
NAD(P) transhydrogenase (periplasm) | NADH [cytosol] + NADP [cytosol] + 2 H+ [extracellular space] <=> NAD [cytosol] + NADPH [cytosol] + 2 H+ [cytosol] | several | 1.6.1.1 | sthA or WP_270094215.1 or pntB or WP_270094215.1 | -
Transport of thymidine, extracellular | Thymidine [extracellular space] + H+ [extracellular space] <=> Thymidine [cytosol] + H+ [cytosol] | several | - | LCD42_RS18270 | -
L-arabinose transport via proton symport | L-Arabinose [extracellular space] + H+ [extracellular space] <=> L-Arabinose [cytosol] + H+ [cytosol] | several | - | araE | -
oligopeptide-transporting ATPase | Cys-Gly [extracellular space] + H2O [cytosol] + ATP [cytosol] => Cys-Gly [cytosol] + ADP [cytosol] + Phosphate [cytosol] + H+ [cytosol] | several | 3.6.3.23, 3.A.1.5.- | WP_023336579.1 or WP_023336580.1 or dppC or dppA or dppF | -
transport of (r)-3-hydroxybutanoate [extraorganism-cytosol](passive) | (R)-3-Hydroxybutanoate [extracellular space] <=> (R)-3-Hydroxybutanoate [cytosol] | several | - | WP_014883498.1 | -
Ammonia transport via diffusion | NH3 [extracellular space] <=> NH3 [cytosol] | several | - | amtB | -
Xanthosine transport via proton symport | Xanthosine [extracellular space] + H+ [extracellular space] <=> Xanthosine [cytosol] + H+ [cytosol] | several | - | WP_014884730.1 | -
nickel transport via ABC system | Ni2+ [extracellular space] + H2O [cytosol] + ATP [cytosol] => Ni2+ [cytosol] + ADP [cytosol] + Phosphate [cytosol] + H+ [cytosol] | several | 3.6.3.24, 7.2.2.i | WP_014882663.1 or WP_014882664.1 or WP_014882922.1 or WP_014882921.1 or WP_014882667.1 or WP_023336877.1 or LCD42_RS17180 or WP_014882924.1 or WP_014882666.1 | -
hexanesulfonate transport via ABC system | hexanesulfonate [extracellular space] + H2O [cytosol] + ATP [cytosol] => hexanesulfonate [cytosol] + ADP [cytosol] + Phosphate [cytosol] + H+ [cytosol] | several | - | LCD42_RS07515 or WP_014883237.1 or ssuC | -
potassium irreversible transport via proton symporter | K+ [extracellular space] + H+ [extracellular space] <=> K+ [cytosol] + H+ [cytosol] | several | 2.A.37.-.- | trkA or WP_023337799.1 or trkH or kup | -
NMN permease (periplasm) | Nicotinamide ribonucleotide [extracellular space] <=> Nicotinamide ribonucleotide [cytosol] | several | - | pnuC | -
phosphate-transporting ATPase | Phosphate [extracellular space] + H2O [cytosol] + ATP [cytosol] => ADP [cytosol] + 2 Phosphate [cytosol] + H+ [cytosol] | several | 3.6.3.27, 3.A.1.7.-, 7.3.2.1 | WP_014883076.1 or WP_270094229.1 or pstS or pstC or pstB | -
cytochrome oxidase bo3 (ubiquinol-8: 2.5 protons) | 0.5 O2 [cytosol] + 2.5 H+ [cytosol] + Ubiquinol-8 [cytosol] => H2O [cytosol] + 2.5 H+ [extracellular space] + Ubiquinone-8 [cytosol] | several | - | ((cydB or WP_023332425.1 or cydB) and (cydA or WP_014883967.1 or LCD42_RS10535)) or LCD42_RS04840 or sdhC or cyoA or LCD42_RS04845 or cyoB | -
Transport of deoxyadenosine, extracellular | Deoxyadenosine [extracellular space] + H+ [extracellular space] <=> Deoxyadenosine [cytosol] + H+ [cytosol] | several | - | LCD42_RS18270 | -
FE3t4 | fe3 [extracellular space] => fe3 [cytosol] | several | - | WP_023337074.1 and WP_023337075.1 | -
Uridine permease | Uridine [extracellular space] + H+ [extracellular space] <=> H+ [cytosol] + Uridine [cytosol] | several | - | LCD42_RS18270 | -
Hexadecanoate transport via proton symport | Palmitate [extracellular space] + H+ [extracellular space] <=> H+ [cytosol] + Palmitate [cytosol] | several | - | WP_014884687.1 | -
ATP phosphohydrolase (polar-amino-acid-importing) | L-Histidine [extracellular space] + H2O [cytosol] + ATP [cytosol] => ADP [cytosol] + Phosphate [cytosol] + H+ [cytosol] + L-Histidine [cytosol] | several | 3.6.3.21 | hisJ or hisP or LCD42_RS15365 or LCD42_RS15360 or argT | -
Transport of deoxycytidine, extracellular | Deoxycytidine [extracellular space] + H+ [extracellular space] <=> H+ [cytosol] + Deoxycytidine [cytosol] | several | - | LCD42_RS18270 or LCD42_RS07965 or LCD42_RS15705 | -
ethanesulfonate transport via ABC system | ethanesulfonate [extracellular space] + H2O [cytosol] + ATP [cytosol] => ethanesulfonate [cytosol] + ADP [cytosol] + Phosphate [cytosol] + H+ [cytosol] | several | - | LCD42_RS07515 or WP_014883237.1 or ssuC | -
ATP phosphohydrolase (taurine-importing) | Taurine [extracellular space] + H2O [cytosol] + ATP [cytosol] => Taurine [cytosol] + ADP [cytosol] + Phosphate [cytosol] + H+ [cytosol] | several | 3.6.3.36, 3.A.1.17.- | WP_023338114.1 or tauB or WP_014882718.1 | -
2-dehydro-3-deoxy-D-gluconate transport via proton symport, reversible | 2-keto-3-deoxygluconate [extracellular space] + H+ [extracellular space] <=> H+ [cytosol] + 2-keto-3-deoxygluconate [cytosol] | several | - | WP_014882192.1 | -
D-serine transport via proton symport | D-Serine [extracellular space] + H+ [extracellular space] <=> D-Serine [cytosol] + H+ [cytosol] | several | 2.A.3.1.- | WP_014882247.1 | -
SERt2 | L-Serine [extracellular space] + H+ [extracellular space] <=> L-Serine [cytosol] + H+ [cytosol] | several | 2.A.42.-.- | WP_014882247.1 or LCD42_RS17550 | -
Pantothenate sodium symporter (periplasm) | PAN [extracellular space] + Na+ [extracellular space] <=> PAN [cytosol] + Na+ [cytosol] | several | - | panF | -
acetate reversible transport via proton symport | Acetate [extracellular space] + H+ [extracellular space] <=> Acetate [cytosol] + H+ [cytosol] | several | 2.A.1.13.- | WP_023336745.1 | -
ferrichrome transport via ABC system | Ferrichrome [extracellular space] + H2O [cytosol] + ATP [cytosol] => Ferrichrome [cytosol] + ADP [cytosol] + Phosphate [cytosol] + H+ [cytosol] | several | - | WP_023336770.1 and WP_014882613.1 and WP_014882614.1 | -
D-methionine transport via ABC system | D-Methionine [extracellular space] + H2O [cytosol] + ATP [cytosol] => D-Methionine [cytosol] + ADP [cytosol] + Phosphate [cytosol] + H+ [cytosol] | several | 7.4.2.j | (LCD42_RS04075 or WP_023337179.1) and (LCD42_RS09220 or metQ) | -
Aspartate-H+ symport | L-Aspartate [extracellular space] + H+ [extracellular space] <=> L-Aspartate [cytosol] + H+ [cytosol] | several | - | gltP or gltP | -
L-asparate transport via proton symport (3 H) | L-Aspartate [extracellular space] + 3 H+ [extracellular space] <=> L-Aspartate [cytosol] + 3 H+ [cytosol] | several | - | LCD42_RS01725 or LCD42_RS13675 | -
L-alanine transport in via proton symport | L-Alanine [extracellular space] + H+ [extracellular space] <=> L-Alanine [cytosol] + H+ [cytosol] | several | - | WP_023336743.1 | -
Gly-Cys ABC transporters | Gly-Cys [extracellular space] + H2O [cytosol] + ATP [cytosol] => ADP [cytosol] + Phosphate [cytosol] + H+ [cytosol] + Gly-Cys [cytosol] | several | 3.A.1.5.- | oppF or oppD | -
ATP phosphohydrolase (polar-amino-acid-importing) | L-Lysine [extracellular space] + H2O [cytosol] + ATP [cytosol] => ADP [cytosol] + Phosphate [cytosol] + L-Lysine [cytosol] + H+ [cytosol] | several | 3.6.3.21 | hisJ or hisP or LCD42_RS15365 or LCD42_RS15360 or argT | -
L-lysine transport in via proton symport (periplasm) | L-Lysine [extracellular space] + H+ [extracellular space] <=> L-Lysine [cytosol] + H+ [cytosol] | several | - | lysP | -
deoxyguanosine transport in via proton symport (periplasm) | Deoxyguanosine [extracellular space] + H+ [extracellular space] <=> H+ [cytosol] + Deoxyguanosine [cytosol] | several | - | LCD42_RS18270 | -
putrescine transport via ABC system | H2O [cytosol] + ATP [cytosol] + Putrescine [extracellular space] => ADP [cytosol] + Phosphate [cytosol] + H+ [cytosol] + Putrescine [cytosol] | several | 3.6.3.31 | WP_167353004.1 or WP_023337106.1 or WP_014883152.1 or potC or WP_023337105.1 or (potH and WP_014883155.1 and WP_023336982.1) | -
D-glucuronate transport via proton symport, reversible | Glucuronate [extracellular space] + H+ [extracellular space] <=> Glucuronate [cytosol] + H+ [cytosol] | several | 2.A.1.14.- | LCD42_RS06860 or WP_270094241.1 | -
Xanthine ion-coupled transport | XAN [extracellular space] + H+ [extracellular space] <=> XAN [cytosol] + H+ [cytosol] | several | 2.A.40.-.- | xanP or xanP | -
NADH dehydrogenase (ubiquinone-8 & 3.5 protons) | NADH [cytosol] + 4.5 H+ [cytosol] + Ubiquinone-8 [cytosol] <=> NAD [cytosol] + 3.5 H+ [extracellular space] + Ubiquinol-8 [cytosol] | several | 1.6.5.3 | nuoC and nuoM and WP_014071109.1 and nuoH and nuoC and nuoF and nuoB and nuoJ and nuoK and nuoN and nuoI and nuoE and WP_023337561.1 and WP_023338571.1 | -
L-asparagine transport in via proton symport | L-Asparagine [extracellular space] + H+ [extracellular space] <=> H+ [cytosol] + L-Asparagine [cytosol] | several | - | ansP | -
allantoin transport in via proton symport | Allantoin [extracellular space] + H+ [extracellular space] <=> Allantoin [cytosol] + H+ [cytosol] | several | - | WP_023337055.1 | -
3-phenylpropionate transport via proton symport, reversible (periplasm) | Phenylpropanoate [extracellular space] + H+ [extracellular space] <=> H+ [cytosol] + Phenylpropanoate [cytosol] | several | - | WP_014884829.1 | -
deoxyinosine transport in via proton symport (periplasm) | Deoxyinosine [extracellular space] + H+ [extracellular space] <=> Deoxyinosine [cytosol] + H+ [cytosol] | several | - | LCD42_RS18270 | -
L-arabinose transport via ABC system | H2O [cytosol] + ATP [cytosol] + L-Arabinose [extracellular space] => ADP [cytosol] + Phosphate [cytosol] + H+ [cytosol] + L-Arabinose [cytosol] | several | - | araF or araG or araH | -
ATP phosphohydrolase (disaccharide-importing) | Amylotriose [extracellular space] + H2O [cytosol] + ATP [cytosol] => Amylotriose [cytosol] + ADP [cytosol] + Phosphate [cytosol] + H+ [cytosol] | several | 3.6.3.18 | malK or WP_014882103.1 | -